One subsystem of output_orthofinder_from_UTI89 (PaulineGHG/aucomana), a genome-scale metabolic model of an organism or community that the file does not name: 3 reactions and 3 genes.

1. ornithine carbamoyltransferase
   L-ornithine + carbamoyl phosphate ⇌ H+ + L-citrulline + phosphate  (cytosol)
   Genes: (ECIAI1_4485) or (ECIAI1_4485)

2. Ornithine--oxo-glutarate aminotransferase
   L-ornithine + 2-oxoglutarate ⇌ L-glutamate + L-glutamate-5-semialdehyde  (cytosol)
   Genes: ECIAI1_3220

3. pyrroline-5-carboxylate reductase
   (S)-1-pyrroline-5-carboxylate + NAD(P)H + 2 H+ → L-proline + NAD(P)+  (cytosol)
   Genes: ECIAI1_0386

Subsystem: PWY-8187